One subsystem of KBase model GCF_000265465.1, a genome-scale metabolic model of Ornithobacterium rhinotracheale DSM 15997: 4 reactions and 4 genes.
The model file names no subsystems; reactions are grouped by the subsystem or pathway that their identifiers have in BiGG, VMH, KEGG or MetaCyc, so a group may be only a fragment of its pathway.

- ATP + D-Tagatose 6-phosphate ⇌ ADP + H+ + D-Tagatose 1,6-biphosphate in the cytosol. ATP:D-tagatose-6-phosphate 1-phosphotransferase (EC 2.7.1.11, 2.7.1.144, 2.7.1.56), encoded by pfkA. KEGG R03236.
- UDP-glucose ⇌ UDP-galactose in the cytosol. UDPglucose 4-epimerase (EC 5.1.3.2), encoded by galE. KEGG R00291.
- UTP + D-Galactose 1-phosphate ⇌ PPi + UDP-galactose in the cytosol. UTP:alpha-D-galactose-1-phosphate uridylyltransferase (EC 2.7.7.10), encoded by ORNRH_RS06230. KEGG R00502.
- ATP + Galactose ⇌ ADP + H+ + D-Galactose 1-phosphate in the cytosol. ATP:D-galactose 1-phosphotransferase (EC 2.7.1.6), encoded by galK. KEGG R01092.

Genes: pfkA, galE, ORNRH_RS06230, galK

Subsystem: Galactose metabolism